One subsystem of 47678.0 (lanl/friendlyNets), a genome-scale metabolic model of Bacteroides caccae: 8 reactions and 1 gene.
The model file names no subsystems; reactions are grouped by the subsystem or pathway that their identifiers have in BiGG, VMH, KEGG or MetaCyc, so a group may be only a fragment of its pathway.

1. Octanoyl-CoA:oxygen 2-oxidoreductase, EC 1.3.3.6, 1.3.99.-, 1.3.99.13
   FAD + Octanoyl-CoA + H+ ⇌ FADH2 + (2E)-Octenoyl-CoA  (cytosol)
   Genes: QQT79283.1

2. Lauroyl-CoA:(acceptor) 2,3-oxidoreductase, EC 1.3.3.6, 1.3.99.-, 1.3.99.13
   Lauroyl-CoA + FAD + H+ ⇌ (2E)-Dodecenoyl-CoA + FADH2  (cytosol)
   Genes: QQT79283.1

3. Decanoyl-CoA:(acceptor) 2,3-oxidoreductase, EC 1.3.3.6, 1.3.99.-, 1.3.99.13
   Decanoyl-CoA + FAD + H+ ⇌ (2E)-Decenoyl-CoA + FADH2  (cytosol)
   Genes: QQT79283.1

4. Glutaryl-CoA:(acceptor) 2,3-oxidoreductase (decarboxylating), EC 1.3.99.7
   Glutaryl-CoA + FAD + H+ → Crotonyl-CoA + CO2 + FADH2  (cytosol)
   Genes: QQT79283.1

5. Butanoyl-CoA:oxygen 2-oxidoreductase, EC 1.3.3.6, 1.3.8.1, 1.3.99.-
   Crotonyl-CoA + FADH2 → Butyryl-CoA + FAD + H+  (cytosol)
   Genes: QQT79283.1

6. Tetradecanoyl-CoA:(acceptor) 2,3-oxidoreductase, EC 1.3.3.6, 1.3.99.-, 1.3.99.13
   FAD + H+ + Myristoyl-CoA ⇌ (2E)-Tetradecenoyl-CoA + FADH2  (cytosol)
   Genes: QQT79283.1

7. Palmitoyl-CoA:oxygen 2-oxidoreductase, EC 1.3.3.6, 1.3.8.9, 1.3.99.-
   FAD + H+ + Palmitoyl-CoA ⇌ (2E)-Hexadecenoyl-CoA + FADH2  (cytosol)
   Genes: QQT79283.1

8. Hexanoyl-CoA:(acceptor) 2,3-oxidoreductase, EC 1.3.3.6, 1.3.8.1, 1.3.99.-
   Hexanoyl-CoA + FAD + H+ ⇌ (2E)-Hexenoyl-CoA + FADH2  (cytosol)
   Genes: QQT79283.1

Subsystem: Fatty Acid Degradation